Glutathione metabolism in Salmonella enterica subsp enterica serovar Montevideo str SARB30
Subsystem of AGORA2 Salmonella enterica subsp enterica serovar Montevideo str SARB30, a genome-scale metabolic model of Salmonella enterica subsp enterica serovar Montevideo str SARB30, version 2.01. It holds 13 reactions and 24 genes.

1. Alanyl Aminopeptidase (Cys-Gly), EC 3.4.11.1, 3.4.11.2, 3.4.11.23, 3.4.13.-, 3.4.13.18
   L-cysteinylglycine + H2O → L-cysteine + Glycine  (cytosol)
   Genes: (SEEM030_RS25845 or WP_001018214.1) or SEEM030_RS30760 or SEEM030_RS35335 or SEEM030_RS36455 or SEEM030_RS36870 or (SEEM030_RS43725 or WP_000133546.1) or (SEEM030_RS36870 or SEEM030_RS30585)

2. Gamma-Glutamylcysteine Synthetase, EC 6.3.2.2
   ATP + L-cysteine + L-glutamate → ADP + gamma-L-Glutamyl-L-cysteine + H+ + phosphate  (cytosol)
   Genes: WP_001196908.1 or WP_000611821.1 or SEEM030_RS45285

3. Glutathione Synthetase, EC 6.3.2.3
   ATP + gamma-L-Glutamyl-L-cysteine + Glycine → ADP + Reduced glutathione + H+ + phosphate  (cytosol)
   Genes: WP_000593248.1 or SEEM030_RS28495

4. Glutathione: 15-HPETE oxidoreductase
   15(S)-HPETE(1-) + 2 Reduced glutathione ⇌ Oxidized glutathione + H2O + (15S)-15-Hydroxy-5,8,11-cis-13-trans-eicosatetraenoate  (cytosol)
   Genes: WP_001181570.1 or SEEM030_RS34660

5. glutathione disulfide reductase, EC 1.8.1.7
   2 Reduced glutathione + NADP+ ⇌ Oxidized glutathione + H+ + NADPH  (cytosol)
   Genes: SEEM030_RS27595

6. Glutathione Peroxidase, EC 1.11.1.9
   2 Reduced glutathione + Hydrogen peroxide → Oxidized glutathione + 2 H2O  (cytosol)
   Genes: (SEEM030_RS34660 or WP_001181570.1) or (WP_001181570.1 or SEEM030_RS34660)

7. Glutathione:poly(4-glutamyl-cysteinyl)glycine 4-glutamylcysteinyltransferase
   (gamma-Glutamylcysteine)n-glycine + Reduced glutathione ⇌ [Glu(-Cys)]n+1-Gly + Glycine  (cytosol)
   Genes: WP_000805103.1

8. (5-L-Glutamyl)-L-Amino-Acid 5-Glutamyltransferase (Cyclizing), EC 2.3.2.4
   gamma-L-Glutamyl-L-cysteine → 5-oxoprolinate + L-cysteine  (cytosol)
   Genes: WP_001219167.1

9. 5-Oxoproline Amidohydrolase (ATP-Hydrolysing) (Ir), EC 3.5.2.9
   5-oxoprolinate + ATP + 2 H2O → ADP + L-glutamate + H+ + phosphate  (cytosol)
   Genes: WP_000105550.1 or SEEM030_RS28450

10. (5-Glutamyl)-peptide:amino-acid 5-glutamyltransferase, EC 2.3.2.2
   L-3-Cyanoalanine + L-glutamate + H+ ⇌ gamma-Glutamyl-beta-cyanoalanine + H2O  (cytosol)
   Genes: SEEM030_RS27375

11. (5-Glutamyl)-peptide:amino-acid 5-glutamyltransferase, EC 2.3.2.2
   L-3-Cyanoalanine + L-glutamate + 2 H+ → gamma-Glutamyl-3-aminopropiononitrile + CO2 + H2O  (cytosol)
   Genes: SEEM030_RS27375

12. Gamma-glutamyltransferase, EC 2.3.2.2
   L-cysteinylglycine + L-glutamate → Reduced glutathione + H2O  (cytosol)
   Genes: SEEM030_RS27375

13. trypanothione:hydroperoxide oxidoreductase
   N1,N8-Bis(glutathionyl)spermidine + Hydroperoxide ⇌ H2O + ROH + Trypanothione disulfide  (cytosol)
   Genes: WP_001068686.1 or WP_000152297.1

Genes: SEEM030_RS27375, SEEM030_RS25845, WP_001018214.1, SEEM030_RS30760, SEEM030_RS35335, SEEM030_RS36455, SEEM030_RS36870, SEEM030_RS43725, WP_000133546.1, SEEM030_RS30585, WP_001196908.1, WP_000611821.1, SEEM030_RS45285, WP_001181570.1, SEEM030_RS34660, SEEM030_RS27595, WP_000593248.1, SEEM030_RS28495, WP_000105550.1, SEEM030_RS28450, WP_000805103.1, WP_001068686.1, WP_000152297.1, WP_001219167.1